# Valine, leucine and isoleucine biosynthesis - Campylobacter coli OR12
KEGG pathway ccoo00290
Organism: Campylobacter coli OR12 (Prokaryotes > Bacteria > Campylobacterota > Campylobacter)
The steps and any description are KEGG's general ones. This genome's genes are matched to them by orthology.
Class: Metabolism > Amino acid metabolism

Valine/isoleucine biosynthesis, pyruvate => valine / 2-oxobutanoate => isoleucine (module M00019, complete in this genome):
Step 1: Pyruvate => (S)-2-Acetolactate. (S)-2-Acetolactate + CO2 <=> 2 Pyruvate (R00226, EC 2.2.1.6). Catalysed by acetolactate synthase I/II/III large subunit: ilvB (ATE51_01010); acetolactate synthase I/III small subunit: ilvH (ATE51_01012).
Step 2: (S)-2-Acetolactate <=> 3-Hydroxy-3-methyl-2-oxobutanoic acid (R05071, EC 1.1.1.86). Catalysed by ketol-acid reductoisomerase: ilvC (ATE51_02328).
Step 3: 3-Hydroxy-3-methyl-2-oxobutanoic acid <=> (R)-2,3-Dihydroxy-3-methylbutanoate. (R)-2,3-Dihydroxy-3-methylbutanoate + NADP+ <=> 3-Hydroxy-3-methyl-2-oxobutanoic acid + NADPH + H+ (R04440, EC 1.1.1.86). Catalysed by ketol-acid reductoisomerase: ilvC.
- Alternative to steps 2-3: (S)-2-Acetolactate => (R)-2,3-Dihydroxy-3-methylbutanoate. (R)-2,3-Dihydroxy-3-methylbutanoate + NADP+ <=> (S)-2-Acetolactate + NADPH + H+ (R04439, EC 1.1.1.86). Catalysed by ketol-acid reductoisomerase: ilvC.
Step 4: (R)-2,3-Dihydroxy-3-methylbutanoate => 3-Methyl-2-oxobutanoic acid. (R)-2,3-Dihydroxy-3-methylbutanoate <=> 3-Methyl-2-oxobutanoic acid + H2O (R04441, EC 4.2.1.9). Catalysed by dihydroxy-acid dehydratase: ilvD (ATE51_00030).
Step 5: 3-Methyl-2-oxobutanoic acid => L-Valine. L-Valine + 2-Oxoglutarate <=> 3-Methyl-2-oxobutanoic acid + L-Glutamate (R01214, EC 2.6.1.42). Catalysed by branched-chain amino acid aminotransferase: ilvE (ATE51_03706).
Step 6: New starting compound: 2-Oxobutanoate => (S)-2-Aceto-2-hydroxybutanoate. Pyruvate + 2-Oxobutanoate <=> (S)-2-Aceto-2-hydroxybutanoate + CO2 (R08648, EC 2.2.1.6). Catalysed by acetolactate synthase I/II/III large subunit: ilvB; acetolactate synthase I/III small subunit: ilvH.
Step 7: (S)-2-Aceto-2-hydroxybutanoate <=> (R)-3-Hydroxy-3-methyl-2-oxopentanoate (R05069, EC 1.1.1.86). Catalysed by ketol-acid reductoisomerase: ilvC.
Step 8: (R)-3-Hydroxy-3-methyl-2-oxopentanoate <=> (R)-2,3-Dihydroxy-3-methylpentanoate. (R)-2,3-Dihydroxy-3-methylpentanoate + NADP+ <=> (R)-3-Hydroxy-3-methyl-2-oxopentanoate + NADPH + H+ (R05068, EC 1.1.1.86). Catalysed by ketol-acid reductoisomerase: ilvC.
Step 9: (R)-2,3-Dihydroxy-3-methylpentanoate => (S)-3-Methyl-2-oxopentanoic acid. (R)-2,3-Dihydroxy-3-methylpentanoate <=> (S)-3-Methyl-2-oxopentanoic acid + H2O (R05070, EC 4.2.1.9). Catalysed by dihydroxy-acid dehydratase: ilvD.
Step 10: (S)-3-Methyl-2-oxopentanoic acid => L-Isoleucine. L-Isoleucine + 2-Oxoglutarate <=> (S)-3-Methyl-2-oxopentanoic acid + L-Glutamate (R02199, EC 2.6.1.42). Catalysed by branched-chain amino acid aminotransferase: ilvE.

Leucine biosynthesis, 2-oxoisovalerate => 2-oxoisocaproate (module M00432, complete in this genome):
Step 1: 3-Methyl-2-oxobutanoic acid + Acetyl-CoA => alpha-Isopropylmalate. alpha-Isopropylmalate + CoA <=> Acetyl-CoA + 3-Methyl-2-oxobutanoic acid + H2O (R01213, EC 2.3.3.13). Catalysed by 2-isopropylmalate synthase: ATE51_03120, leuA (ATE51_04390).
Step 2: alpha-Isopropylmalate <=> (2R,3S)-3-Isopropylmalate. alpha-Isopropylmalate <=> 2-Isopropylmaleate + H2O (R03968, EC 4.2.1.33). Catalysed by 3-isopropylmalate/(R)-2-methylmalate dehydratase large subunit: leuC (ATE51_04386); 3-isopropylmalate/(R)-2-methylmalate dehydratase small subunit: leuD1 (ATE51_04384). Then: (2R,3S)-3-Isopropylmalate <=> 2-Isopropylmaleate + H2O (R04001, EC 4.2.1.33). Catalysed by 3-isopropylmalate/(R)-2-methylmalate dehydratase large subunit: leuC; 3-isopropylmalate/(R)-2-methylmalate dehydratase small subunit: leuD1.
Step 3: (2R,3S)-3-Isopropylmalate => 4-Methyl-2-oxopentanoate. (2R,3S)-3-Isopropylmalate + NAD+ <=> (2S)-2-Isopropyl-3-oxosuccinate + NADH + H+ (R04426, EC 1.1.1.85). Catalysed by 3-isopropylmalate dehydrogenase: leuB (ATE51_04388). Then: 4-Methyl-2-oxopentanoate + CO2 <=> (2S)-2-Isopropyl-3-oxosuccinate (R01652). Non-enzymatic.

Isoleucine biosynthesis, pyruvate => 2-oxobutanoate (module M00535, partly present):
Step 1: Pyruvate => (R)-2-Methylmalate. Reaction R07399. No gene is listed for this step.
Step 2: (R)-2-Methylmalate => 2-Methylmaleate. (R)-2-Methylmalate <=> 2-Methylmaleate + H2O (R03896, EC 4.2.1.35). Catalysed by 3-isopropylmalate/(R)-2-methylmalate dehydratase large subunit: leuC; 3-isopropylmalate/(R)-2-methylmalate dehydratase small subunit: leuD1.
Step 3: 2-Methylmaleate => D-erythro-3-Methylmalate. 2-Methylmaleate + H2O <=> D-erythro-3-Methylmalate (R03898, EC 4.2.1.35). Catalysed by 3-isopropylmalate/(R)-2-methylmalate dehydratase large subunit: leuC; 3-isopropylmalate/(R)-2-methylmalate dehydratase small subunit: leuD1.
Step 4: D-erythro-3-Methylmalate => 2-Oxobutanoate. 2-Oxobutanoate + CO2 + NADH + H+ <=> D-erythro-3-Methylmalate + NAD+ (R00994, EC 1.1.1.85). Catalysed by 3-isopropylmalate dehydrogenase: leuB.

Further reactions:
- L-Threonine => 2-Oxobutanoate. L-Threonine <=> 2-Oxobutanoate + Ammonia (R00996, EC 4.3.1.19). Catalysed by threonine dehydratase: tdcB (ATE51_01986).
- L-Leucine <=> 4-Methyl-2-oxopentanoate. L-Leucine + 2-Oxoglutarate <=> 4-Methyl-2-oxopentanoate + L-Glutamate (R01090, EC 2.6.1.42). Catalysed by branched-chain amino acid aminotransferase: ilvE.

Modules complete in this genome:
- Valine/isoleucine biosynthesis, pyruvate => valine / 2-oxobutanoate => isoleucine (M00019)
- Isoleucine biosynthesis, threonine => 2-oxobutanoate => isoleucine (M00570)
- Leucine biosynthesis, 2-oxoisovalerate => 2-oxoisocaproate (M00432)
